Pathway: Fluorobenzoate degradation - Amycolatopsis sp. FBCC-B4732
KEGG pathway aprt00364
Organism: Amycolatopsis sp. FBCC-B4732 (Prokaryotes > Bacteria > Actinomycetota > Amycolatopsis)
Derived from the reference map by orthology, which does not show that the pathway is active here.
Only part of this genome's gene assignments is listed here.
Class: Metabolism > Xenobiotics biodegradation and metabolism

Reactions
- 5-Fluoromuconolactone => 2-Maleylacetate. 5-Fluoromuconolactone + H2O <=> 2-Maleylacetate + Hydrofluoric acid (R08120, EC 3.1.1.45). Catalysed by carboxymethylenebutenolidase: MUY14_12525, MUY14_30345.
- 4-Fluoromuconolactone => 2-Maleylacetate. 4-Fluoromuconolactone + H2O <=> 2-Maleylacetate + Hydrofluoric acid (R08121, EC 3.1.1.45). Catalysed by carboxymethylenebutenolidase: MUY14_12525, MUY14_30345.
